One subsystem of simplified_wt_putida (SBGlab/PET2PHA), a genome-scale metabolic model of Pseudomonas putida KT2440: 6 reactions and 11 genes.
The model file names no subsystems; reactions are grouped by the subsystem or pathway that their identifiers have in BiGG, VMH, KEGG or MetaCyc, so a group may be only a fragment of its pathway.

reaction | equation | compartment | EC | gene rule | PMID
phosphoglycerate dehydrogenase | NAD+ + 3 Phospho D glycerate => H + Nicotinamide adenine dinucleotide reduced + 3_Phosphohydroxypyruvate | cytosol | 1.1.1.95 | PP_5155 | -
phosphoserine transaminase | L_Glutamate + 3_Phosphohydroxypyruvate => 2_Oxoglutarate + O Phospho L serine | cytosol | 2.6.1.52 | PP_1768 | -
phosphoserine phosphatase L serine | H2O + O Phospho L serine => Phosphate + L_Serine | cytosol | 3.1.3.3 | PP_4909 | -
L serine dehydrogenase | NADP+ + L_Serine <=> H + Nicotinamide adenine dinucleotide phosphate reduced + 2 Aminomalonate semialdehyde | cytosol | 1.1.1.276 | PP_4862 | -
L serine deaminase | L_Serine => Ammonium + Pyruvate | cytosol | 4.3.1.15, 4.3.1.17, 4.3.1.19 | PP_3144 or PP_0297 or PP_0987 | -
sarcosine oxidase | H2O + O2 + Sarcosine => Hydrogen_peroxide + Formaldehyde + Glycine | cytosol | 1.5.3.1 | PP_0323 and PP_0324 and PP_0325 and PP_0326 | -

Genes: PP_4862, PP_5155, PP_1768, PP_4909, PP_0323, PP_0324, PP_0325, PP_0326, PP_3144, PP_0297, PP_0987

Subsystem: Glycine and Serine Metabolism